One subsystem of Lactobacillus plantarum strain MHO2.4 (Tjmoutinho/Lactobacillus), a genome-scale metabolic model of Lactiplantibacillus plantarum: 7 reactions and 4 genes.
The model file names no subsystems; reactions are grouped by the subsystem or pathway that their identifiers have in BiGG, VMH, KEGG or MetaCyc, so a group may be only a fragment of its pathway.

reaction | equation | compartment | EC | gene rule | PMID
N6-Acetyl-LL-2,6-diaminoheptanedioate amidohydrolase | H2O + N-acetyl-LL-2,6-diaminopimelate ⇌ Acetate + LL-2,6-Diaminopimelate | cytosol | 3.5.1.47 | 1590_._336_._peg_._2097 | -
LL-2,6-Diaminoheptanedioate 2-epimerase | LL-2,6-Diaminopimelate ⇌ meso-2,6-Diaminopimelate | cytosol | 5.1.1.7 | 1590_._336_._peg_._2746 | -
meso-2,6-diaminoheptanedioate carboxy-lyase (L-lysine-forming) | H+ + meso-2,6-Diaminopimelate ⇌ CO2 + L-Lysine | cytosol | 4.1.1.20 | 1590_._336_._peg_._106 | -
UDP-N-acetylmuramoyl-L-alanyl-D-glutamate:(L)-meso-2,6-diaminoheptanedioate gamma-ligase (ADP-forming) | ATP + meso-2,6-Diaminopimelate + UDP-N-acetylmuramoyl-L-alanyl-D-glutamate → ADP + Phosphate + H+ + UDP-N-acetylmuramoyl-L-alanyl-D-gamma-glutamyl-meso-2-6-diaminopimelate | cytosol | 6.3.2.13 | - | -
UDP-N-acetylmuramoyl-L-alanyl-D-glutamyl-meso-2,6-diaminoheptanedioate:D-alanyl-D-alanine ligase(ADP-forming) | ATP + Ala-Ala + UDP-N-acetylmuramoyl-L-alanyl-D-gamma-glutamyl-meso-2-6-diaminopimelate → ADP + Phosphate + H+ + UDP-N-acetylmuramoyl-L-alanyl-D-glutamyl-6-carboxy-L-lysyl-D-alanyl- D-alanine | cytosol | 6.3.2.10, 6.3.2.15 | - | -
rxn03012 | L-2-Amino-6-oxopimelate → H2O + H+ + tetrahydrodipicolinate | cytosol | 3.5.99.- | - | -
Acetyl-CoA:L-2,3,4,5-tetrahydrodipicolinate N2-acetyltransferase | H2O + Acetyl-CoA + tetrahydrodipicolinate ⇌ CoA + L-2-Acetamido-6-oxopimelate | cytosol | 2.3.1.89 | 1590_._336_._peg_._2098 | -

Genes: 1590_._336_._peg_._2098, 1590_._336_._peg_._2746, 1590_._336_._peg_._2097, 1590_._336_._peg_._106

Subsystem: Lysine biosynthesis